One subsystem of 360106.6 (emmamglass/PATHGENN), a genome-scale metabolic model of Campylobacter fetus subsp. fetus 82-40: 3 reactions and 1 gene.
The model file names no subsystems; reactions are grouped by the subsystem or pathway that their identifiers have in BiGG, VMH, KEGG or MetaCyc, so a group may be only a fragment of its pathway.

- Limonene + NADPH + O2 + H+ -> (-)-trans-Carveol + H2O + NADP in the cytosol. (-)-Limonene,NADPH:oxygen oxidoreductase (6-hydroxylating) (EC 1.14.13.48), encoded by ag:AAC25032.
- NADP + (-)-trans-Carveol <-> Carvol + NADPH + H+ in the cytosol. Carveol Dehydrogenase (EC 1.1.1.243), encoded by ag:AAC25032.
- NADPH + O2 + H+ + Limonene -> Perillyl alcohol + H2O + NADP in the cytosol. (-)-Limonene,NADPH:oxygen oxidoreductase (7-hydroxylating) (EC 1.14.13.49), encoded by ag:AAC25032.

Subsystem: Monoterpenoid biosynthesis